One subsystem of L_lactis_3A (DriesClose/Validation-PaRMMoSaHN), a genome-scale metabolic model of an organism or community that the file does not name: 4 reactions and 5 genes.

1. 5-phosphoribosylamine:diphosphate phospho-alpha-D-ribosyltransferase (glutamate-amidating), EC 2.4.2.14
   H2O + L-Glutamine + PRPP → PPi + H+ + L-Glutamate + 5-Phosphoribosylamine  (cytosol)
   Genes: EABAIN_07890

2. 5-Phospho-D-ribosylamine:glycine ligase (ADP-forming), EC 6.3.4.13, 6.3.1.3
   ATP + Glycine + 5-Phosphoribosylamine → Phosphate + H+ + ADP + GAR  (cytosol)
   Genes: EABAIN_07815

3. 5'-Phosphoribosylformylglycinamide:L-glutamine amido-ligase (ADP-forming), EC 6.3.5.3
   H2O + ATP + L-Glutamine + N-Formyl-GAR → Phosphate + H+ + ADP + L-Glutamate + 5'-Phosphoribosylformylglycinamidine  (cytosol)
   Genes: EABAIN_07900 and EABAIN_07905

4. 2-(Formamido)-N1-(5-phosphoribosyl)acetamidine cyclo-ligase (ADP-forming), EC 6.3.3.1
   ATP + 5'-Phosphoribosylformylglycinamidine → Phosphate + H+ + ADP + AIR  (cytosol)
   Genes: EABAIN_07865

Genes: EABAIN_07890, EABAIN_07815, EABAIN_07865, EABAIN_07900, EABAIN_07905

Subsystem: 5-aminoimidazole ribonucleotide biosynthesis II